Generated by getModelFromHomology using iCre (pramotec/GSMN_chlamy): Spectral decomposition
Organism: an organism or community that the file does not name
12 reactions.

1. spectral decomposition of design growth
   photon (380 to 750 nm, visible spectrum) [extra-organism] -> 0.22079 photon (608 to 666 nm, orange/red) [chloroplast] + 0.63834 photon (659 to 684 nm, red) [thylakoid Lumen] + 0.73362 photon (662 to 691 nm, red) [thylakoid Lumen]
   Note: additional rxns from iCre1355 model

2. spectral decomposition of 215W cool white fluorescent light bulb
   photon (380 to 750 nm, visible spectrum) [extra-organism] -> 9.8692e-05 photon (281 to 306 nm, UVB) [cytosol] + 0.097916 photon (406 to 454 nm, indigo/blue) [thylakoid Lumen] + 0.15074 photon (378 to 482 nm, violet/blue) [thylakoid Lumen] + 0.1078 photon (417 to 472 nm, indigo/blue) [chloroplast] + 0.11138 photon (451 to 526 nm, blue/green) [eyespot] + 0.19466 photon (608 to 666 nm, orange/red) [chloroplast] + 0.030723 photon (659 to 684 nm, red) [thylakoid Lumen] + 0.031358 photon (662 to 691 nm, red) [thylakoid Lumen]
   Note: additional rxns from iCre1355 model Closed in the default model.

3. spectral decomposition of 18W warm white fluorescent light bulb
   photon (380 to 750 nm, visible spectrum) [extra-organism] -> 0.022608 photon (281 to 306 nm, UVB) [cytosol] + 0.15296 photon (406 to 454 nm, indigo/blue) [thylakoid Lumen] + 0.23122 photon (378 to 482 nm, violet/blue) [thylakoid Lumen] + 0.15211 photon (417 to 472 nm, indigo/blue) [chloroplast] + 0.11038 photon (451 to 526 nm, blue/green) [eyespot] + 0.15933 photon (608 to 666 nm, orange/red) [chloroplast] + 0.035127 photon (659 to 684 nm, red) [thylakoid Lumen] + 0.037872 photon (662 to 691 nm, red) [thylakoid Lumen]
   Note: additional rxns from iCre1355 model Closed in the default model.

4. spectral decomposition of growth room
   photon (380 to 750 nm, visible spectrum) [extra-organism] -> 4.1127e-05 photon (281 to 306 nm, UVB) [cytosol] + 0.075412 photon (406 to 454 nm, indigo/blue) [thylakoid Lumen] + 0.11741 photon (378 to 482 nm, violet/blue) [thylakoid Lumen] + 0.083033 photon (417 to 472 nm, indigo/blue) [chloroplast] + 0.094128 photon (451 to 526 nm, blue/green) [eyespot] + 0.20333 photon (608 to 666 nm, orange/red) [chloroplast] + 0.057003 photon (659 to 684 nm, red) [thylakoid Lumen] + 0.064308 photon (662 to 691 nm, red) [thylakoid Lumen]
   Note: additional rxns from iCre1355 model Closed in the default model.

5. spectral decomposition of high pressure sodium lamp
   photon (380 to 750 nm, visible spectrum) [extra-organism] -> 0.015197 photon (406 to 454 nm, indigo/blue) [thylakoid Lumen] + 0.032805 photon (378 to 482 nm, violet/blue) [thylakoid Lumen] + 0.02772 photon (417 to 472 nm, indigo/blue) [chloroplast] + 0.058194 photon (451 to 526 nm, blue/green) [eyespot] + 0.24289 photon (608 to 666 nm, orange/red) [chloroplast] + 0.051457 photon (659 to 684 nm, red) [thylakoid Lumen] + 0.053697 photon (662 to 691 nm, red) [thylakoid Lumen]
   Note: additional rxns from iCre1355 model Closed in the default model.

6. spectral decomposition of 60W incandescent light bulb
   photon (380 to 750 nm, visible spectrum) [extra-organism] -> 1.6522e-05 photon (281 to 306 nm, UVB) [cytosol] + 0.0099939 photon (406 to 454 nm, indigo/blue) [thylakoid Lumen] + 0.024602 photon (378 to 482 nm, violet/blue) [thylakoid Lumen] + 0.016276 photon (417 to 472 nm, indigo/blue) [chloroplast] + 0.053691 photon (451 to 526 nm, blue/green) [eyespot] + 0.22991 photon (608 to 666 nm, orange/red) [chloroplast] + 0.12754 photon (659 to 684 nm, red) [thylakoid Lumen] + 0.15292 photon (662 to 691 nm, red) [thylakoid Lumen]
   Note: additional rxns from iCre1355 model Closed in the default model.

7. spectral decomposition of metal halide lamp
   photon (380 to 750 nm, visible spectrum) [extra-organism] -> 0.12093 photon (406 to 454 nm, indigo/blue) [thylakoid Lumen] + 0.19165 photon (378 to 482 nm, violet/blue) [thylakoid Lumen] + 0.134 photon (417 to 472 nm, indigo/blue) [chloroplast] + 0.19084 photon (451 to 526 nm, blue/green) [eyespot] + 0.11905 photon (608 to 666 nm, orange/red) [chloroplast] + 0.040193 photon (659 to 684 nm, red) [thylakoid Lumen] + 0.045211 photon (662 to 691 nm, red) [thylakoid Lumen]
   Note: additional rxns from iCre1355 model Closed in the default model.

8. spectral decomposition of red LED (674nm)
   photon (380 to 750 nm, visible spectrum) [extra-organism] -> 0.26573 photon (608 to 666 nm, orange/red) [chloroplast] + 0.66015 photon (659 to 684 nm, red) [thylakoid Lumen] + 0.72532 photon (662 to 691 nm, red) [thylakoid Lumen]
   Note: additional rxns from iCre1355 model Closed in the default model.

9. spectral decomposition of red LED array (653nm)
   photon (380 to 750 nm, visible spectrum) [extra-organism] -> 0.87029 photon (608 to 666 nm, orange/red) [chloroplast] + 0.27433 photon (659 to 684 nm, red) [thylakoid Lumen] + 0.19549 photon (662 to 691 nm, red) [thylakoid Lumen]
   Note: additional rxns from iCre1355 model Closed in the default model.

10. spectral decomposition of solar light measured from outer space
   photon (380 to 750 nm, visible spectrum) [extra-organism] -> 0.0091266 photon (281 to 306 nm, UVB) [cytosol] + 0.10705 photon (406 to 454 nm, indigo/blue) [thylakoid Lumen] + 0.22406 photon (378 to 482 nm, violet/blue) [thylakoid Lumen] + 0.13359 photon (417 to 472 nm, indigo/blue) [chloroplast] + 0.20968 photon (451 to 526 nm, blue/green) [eyespot] + 0.17175 photon (608 to 666 nm, orange/red) [chloroplast] + 0.072898 photon (659 to 684 nm, red) [thylakoid Lumen] + 0.084316 photon (662 to 691 nm, red) [thylakoid Lumen]
   Note: additional rxns from iCre1355 model Closed in the default model.

11. spectral decomposition of solar light measured from Earth's surface
   photon (380 to 750 nm, visible spectrum) [extra-organism] -> 4.2698e-05 photon (281 to 306 nm, UVB) [cytosol] + 0.088253 photon (406 to 454 nm, indigo/blue) [thylakoid Lumen] + 0.18739 photon (378 to 482 nm, violet/blue) [thylakoid Lumen] + 0.11496 photon (417 to 472 nm, indigo/blue) [chloroplast] + 0.19581 photon (451 to 526 nm, blue/green) [eyespot] + 0.18566 photon (608 to 666 nm, orange/red) [chloroplast] + 0.083616 photon (659 to 684 nm, red) [thylakoid Lumen] + 0.094405 photon (662 to 691 nm, red) [thylakoid Lumen]
   Note: additional rxns from iCre1355 model Closed in the default model.

12. spectral decomposition of white LED
   photon (380 to 750 nm, visible spectrum) [extra-organism] -> 0.0002222 photon (281 to 306 nm, UVB) [cytosol] + 0.0071177 photon (406 to 454 nm, indigo/blue) [thylakoid Lumen] + 0.045916 photon (378 to 482 nm, violet/blue) [thylakoid Lumen] + 0.027352 photon (417 to 472 nm, indigo/blue) [chloroplast] + 0.15185 photon (451 to 526 nm, blue/green) [eyespot] + 0.25681 photon (608 to 666 nm, orange/red) [chloroplast] + 0.070321 photon (659 to 684 nm, red) [thylakoid Lumen] + 0.075315 photon (662 to 691 nm, red) [thylakoid Lumen]
   Note: additional rxns from iCre1355 model Closed in the default model.